One subsystem of bg11-EX_photon_e:478.046-control_7h_30Context_Model (extrevaro/e-merlin), a genome-scale metabolic model of an organism or community that the file does not name: 3 reactions and 6 genes.
The model file names no subsystems; reactions are grouped by the subsystem or pathway that their identifiers have in BiGG, VMH, KEGG or MetaCyc, so a group may be only a fragment of its pathway.

1. Glycerate kinase, EC 2.7.1.31
   ATP C10H12N5O13P3 + (R)-Glycerate → ADP C10H12N5O10P2 + H+ + 3-Phospho-D-glycerate  (cytosol)
   Genes: SGL_RS06360

2. Glycolate dehydrogenase (NAD), EC 1.1.1.26, 1.1.1.29, 1.1.1.79
   NAD+ + Glycolate C2H3O3 → H+ + NADH + Glyoxylate  (cytosol)
   Genes: (SGL_RS03315 and SGL_RS04800 and SGL_RS09800) or (SGL_RS03315 and SGL_RS04800 and SGL_RS13765)

3. Glyoxalate carboligase, EC 4.1.1.47
   H+ + 2 Glyoxylate → CO2 + 2-Hydroxy-3-oxopropanoate  (cytosol)
   Genes: SGL_RS09150

Genes: SGL_RS06360, SGL_RS09150, SGL_RS03315, SGL_RS04800, SGL_RS09800, SGL_RS13765

Subsystem: Glyoxylate Metabolism